Acinetobacter baumannii ATCC 17978 (ModelSEED/ProjectNotebooks): Pyruvate metabolism
Organism: Acinetobacter baumannii ATCC 17978
10 reactions and 10 genes.
The model file names no subsystems; reactions are grouped by the subsystem or pathway that their identifiers have in BiGG, VMH, KEGG or MetaCyc, so a group may be only a fragment of its pathway.

1. L-Malate glyoxylate-lyase (CoA-acetylating) (rxn00330), EC 2.3.3.9, 4.1.3.2
   Acetyl-CoA + Glyoxalate + H2O -> L-Malate + CoA + H+  (cytosol)
   Genes: peg_1679

2. (S)-Malate:(acceptor) oxidoreductase (rxn00935), EC 1.1.5.4
   L-Malate + FAD <-> Oxaloacetate + FADH2  (cytosol)
   Genes: peg_947

3. Orthophosphate:oxaloacetate carboxyl-lyase (phosphorylating) (rxn00251), EC 4.1.1.31
   Oxaloacetate + Phosphate + 2 H+ <-> Phosphoenolpyruvate + CO2 + H2O  (cytosol)
   Genes: peg_3557

4. (S)-Malate:NADP+ oxidoreductase(oxaloacetate-decarboxylating) (rxn00159), EC 1.1.1.38, 1.1.1.39
   L-Malate + NAD -> NADH + CO2 + Pyruvate  (cytosol)
   Genes: peg_162

5. (R)-Lactate:ferricytochrome-c 2-oxidoreductase (rxn00146), EC 1.1.2.4
   D-Lactate + 2 Cytochrome c3+ <-> 2 Cytochrome c2+ + Pyruvate + 2 H+  (cytosol)
   Genes: peg_98

6. (S)-Lactate:ferricytochrome-c 2-oxidoreductase (rxn00145), EC 1.1.2.3
   2 Cytochrome c3+ + L-Lactate <-> 2 Cytochrome c2+ + Pyruvate + 2 H+  (cytosol)
   Genes: peg_97

7. ATP:pyruvate,water phosphotransferase (rxn00147), EC 2.7.9.2
   H2O + Pyruvate + ATP -> Phosphate + Phosphoenolpyruvate + H+ + AMP  (cytosol)
   Genes: peg_2275

8. (S)-Malate:NADP+ oxidoreductase(oxaloacetate-decarboxylating) (rxn00161), EC 1.1.1.40
   L-Malate + NADP -> NADPH + CO2 + Pyruvate  (cytosol)
   Genes: peg_2447

9. (R)-S-Lactoylglutathione methylglyoxal-lyase (isomerizing) (rxn01834), EC 4.4.1.5
   (R)-S-Lactoylglutathione <-> GSH + 2-Oxopropanal  (cytosol)
   Genes: peg_2529

10. S-(2-Hydroxyacyl)glutathione hydrolase (rxn01274), EC 3.1.2.6
   (R)-S-Lactoylglutathione + H2O -> GSH + D-Lactate + H+  (cytosol)
   Genes: peg_2305